# Cardiolipin Biosynthesis CL(8:0/i-13:0/a-15:0/a-15:0) (SMP0432786, PW447427)

Organism: Mus musculus
Category: Metabolite Pathway / Metabolic
Propagated by homology from PW384760

## Reactions among these elements
1. Dihydroxyacetone phosphate + NADH => Glycerol 3-phosphate + NAD; catalyst: Glycerol-3-phosphate dehydrogenase [NAD(+)], cytoplasmic (Gpd1)
2. Octanoyl-CoA + Glycerol 3-phosphate => Coenzyme A + LysoPA(8:0/0:0); catalyst: Glycerol-3-phosphate acyltransferase (Gpam)
3. LysoPA(8:0/0:0) + Isotridecanoyl-CoA => Coenzyme A + PA(8:0/i-13:0); catalyst: 1-Acyl-sn-glycerol-3-phosphate acyltransferase epsilon

## Proteins
Glycerol-3-phosphate dehydrogenase [NAD(+)], cytoplasmic (Gpd1, P13707); Glycerol-3-phosphate dehydrogenase [NAD(+)], cytoplasmic (Gpd1, Q5DTS5); 1-Acyl-sn-glycerol-3-phosphate acyltransferase epsilon (Agpat5, Q9D1E8); 1-acyl-sn-glycerol-3-phosphate acyltransferase epsilon (Agpat5, Q8CGN6); Phosphatidate cytidylyltransferase 2 (Cds2, Q99L43); Phosphatidate cytidylyltransferase 2 (Cds2, Q6NSU1); CDP-diacylglycerol--glycerol-3-phosphate 3-phosphatidyltransferase, mitochondrial (Pgs1, Q8BHF7); CDP-diacylglycerol--glycerol-3-phosphate 3-phosphatidyltransferase, mitochondrial (Pgs1, Q8R4R7); Phosphatidylglycerophosphatase and protein-tyrosine phosphatase 1 (Ptpmt1, Q66GT5); Phosphatidylglycerophosphatase and protein-tyrosine phosphatase 1 (Ptpmt1, Q9D622); Glycerol-3-phosphate acyltransferase; Cardiolipin synthase

## Genes in the diagram
Gpam, Crls1

## Metabolites
CDP-DG(a-15:0/a-15:0); Coenzyme A; Cytidine monophosphate; Cytidine triphosphate; Dihydroxyacetone phosphate; Glycerol 3-phosphate; Hydrogen Ion; Isotridecanoyl-CoA; LysoPA(8:0/0:0); NAD; NADH; Octanoyl-CoA; PA(8:0/i-13:0); PG(16:0/16:0); Phosphate; Pyrophosphate; Water

## Description
Cardiolipin (CL) is an important component of the inner mitochondrial membrane where it constitutes about 20% of the total lipid composition. It is essential for the optimal function of numerous enzymes that are involved in mitochondrial energy metabolism (Wikipedia). Cardiolipin biosynthesis occurs mainly in the mitochondria, but there also exists an alternative synthesis route for CDP-diacylglycerol that takes place in the endoplasmic reticulum. This second route may supplement this pathway. All membrane-localized enzymes are coloured dark green in the image. First, dihydroxyacetone phosphate (or glycerone phosphate) from glycolysis is used by the cytosolic enzyme glycerol-3-phosphate dehydrogenase [NAD(+)] to synthesize sn-glycerol 3-phosphate. Second, the mitochondrial outer membrane enzyme glycerol-3-phosphate acyltransferase esterifies an acyl-group to the sn-1 position of sn-glycerol 3-phosphate to form 1-acyl-sn-glycerol 3-phosphate (lysophosphatidic acid or LPA). Third, the enzyme 1-acyl-sn-glycerol-3-phosphate acyltransferase converts LPA into phosphatidic acid (PA or 1,2-diacyl-sn-glycerol 3-phosphate) by esterifying an acyl-group to the sn-2 position of the glycerol backbone. PA is then transferred to the inner mitochondrial membrane to continue cardiolipin synthesis. Fourth, magnesium-dependent phosphatidate cytidylyltransferase catalyzes the conversion of PA into CDP-diacylglycerol. Fifth, CDP-diacylglycerol--glycerol-3-phosphate 3-phosphatidyltransferase synthesizes phosphatidylglycerophosphate (PGP). Sixth, phosphatidylglycerophosphatase and protein-tyrosine phosphatase dephosphorylates PGP to form phosphatidylglycerol (PG). Last, cardiolipin synthase catalyzes the synthesis of cardiolipin by transferring a phosphatidyl group from a second CDP-diacylglycerol to PG. It requires a divalent metal cation cofactor.

## References
PMID 3027100, PMID 3755721, PMID 3015943, PMID 1721057, PMID 16682971, PMID 16141072